Transport [c, p] in Saccharomyces cerevisiae S288C
Subsystem of Model Exported from COBRA Toolbox (hongzhonglu/yeast_GEM_multi_omics_analysis), a genome-scale metabolic model of Saccharomyces cerevisiae S288C. It holds 26 reactions.

reaction | equation | compartment | EC | gene rule | PMID
r_1610: 4-hydroxy-2-oxoglutarate transport | 4-hydroxy-2-oxoglutarate (s_0282) <=> 4-hydroxy-2-oxoglutarate (s_0284) | cytoplasm | - | - | -
r_1638: acetylcarnitine transport | O-acetylcarnitine (s_1237) => O-acetylcarnitine (s_1235) | cytoplasm | - | - | -
r_1647: AKG transporter, peroxisome | 2-oxoglutarate (s_0180) <=> 2-oxoglutarate (s_0184) | cytoplasm | - | - | -
r_1659: aspartate-glutamate transporter | L-aspartate (s_0973) + L-glutamate (s_0995) <=> L-aspartate (s_0976) + L-glutamate (s_0991) | cytoplasm | - | - | -
r_1673: carnitine transport | (R)-carnitine (s_0021) => (R)-carnitine (s_0024) | cytoplasm | - | - | -
r_1674: carnitine-acetylcarnitine carrier | (R)-carnitine (s_0021) + O-acetylcarnitine (s_1237) => (R)-carnitine (s_0024) + O-acetylcarnitine (s_1235) | cytoplasm | - | - | -
r_1695: CO2 transport | CO2 (s_0456) <=> CO2 (s_0462) | cytoplasm | - | - | -
r_1700: coenzyme A transport | CoA (s_0534) <=> CoA (s_0529) | cytoplasm | - | - | -
r_1747: diphosphate transport | diphosphate (s_0633) <=> diphosphate (s_0638) | cytoplasm | - | - | -
r_1776: fatty acid transport | octanoate (s_1248) <=> octanoate (s_1253) | cytoplasm | - | - | -
r_1817: glyoxylate transport | glyoxylate (s_0779) <=> glyoxylate (s_0781) | cytoplasm | - | - | -
r_1830: H+ diffusion | H+ (s_0794) <=> H+ (s_0801) | cytoplasm | - | - | -
r_1885: L-erythro-4-hydroxyglutamate transport | erythro-4-hydroxy-L-glutamic acid (s_0677) <=> erythro-4-hydroxy-L-glutamic acid (s_0679) | cytoplasm | - | - | -
r_1971: NMN transport | NMN (s_1224) <=> NMN (s_1228) | cytoplasm | - | - | -
r_1980: O2 transport | oxygen (s_1275) <=> oxygen (s_1279) | cytoplasm | - | - | -
r_1991: oxidized thioredoxin transport | TRX1 disulphide (s_1620) <=> TRX1 disulphide (s_1623) | cytoplasm | - | - | -
r_2037: reduced thioredoxin transport | TRX1 (s_1616) <=> TRX1 (s_1619) | cytoplasm | - | - | -
r_2087: tyrosine transport | L-tyrosine (s_1051) <=> L-tyrosine (s_1054) | cytoplasm | - | - | -
r_2098: water diffusion | H2O (s_0803) <=> H2O (s_0809) | cytoplasm | - | - | -
r_2229: butyrate (n-C4:0) transport, cytoplasm-peroxisome | butyrate (s_2828) <=> butyrate (s_2882) | cytoplasm | - | - | -
r_2230: hexanoate (n-C6:0) transport, cytoplasm-peroxisome | hexanoate (s_2829) <=> hexanoate (s_2883) | cytoplasm | - | - | -
r_4601: 3-(4-hydroxyphenyl)pyruvate transport | 3-(4-hydroxyphenyl)pyruvate (s_0204) + H+ (s_0794) <=> 3-(4-hydroxyphenyl)pyruvate (s_0206) + H+ (s_0801) | cytoplasm | - | - | -
r_4686: propionate transport, cytosol | propionate (s_4251) <=> propionate (s_4250) | cytoplasm | - | - | -
r_1688: citrate/isocitrate antiport | citrate (s_0522) + isocitrate (s_0942) <=> citrate (s_0525) + isocitrate (s_0940) | cytoplasm | - | - | -
r_1689: citrate/malate antiport | (S)-malate (s_0066) + citrate (s_0525) <=> (S)-malate (s_0069) + citrate (s_0522) | cytoplasm | - | - | -
r_1930: malate/oxaloacetate shuttle | (S)-malate (s_0069) + oxaloacetate (s_1271) <=> (S)-malate (s_0066) + oxaloacetate (s_1274) | cytoplasm | - | - | -